Nucleotide Salvage Pathway in an organism or community that the file does not name
Subsystem of bin.4.permissive (franciscozorrilla/metaGEM), a genome-scale metabolic model of an organism or community that the file does not name. It holds 38 reactions and 6 genes.
The model file names no subsystems; reactions are grouped by the subsystem or pathway that their identifiers have in BiGG, VMH, KEGG or MetaCyc, so a group may be only a fragment of its pathway.

1. Adentylate kinase (GTP), EC 2.7.4.4
   AMP + GTP <-> ADP + GDP  (cytosol)

2. ATP amine hydrolysis (spontaneous), EC 3.5.4.18
   ATP + H+ + H2O -> ITP + Ammonium  (cytosol)
   Genes: none (spontaneous)

3. Adentylate kinase (ITP)
   AMP + ITP <-> ADP + IDP  (cytosol)

4. Nucleoside triphosphate pyrophosphorylase (itp), EC 3.6.1.8
   H2O + ITP -> H+ + IMP + Diphosphate  (cytosol)

5. CMP nucleosidase, EC 3.2.2.10
   CMP + H2O -> Cytosine + Alpha-D-Ribose 5-phosphate  (cytosol)

6. Diguanylate cyclase
   2 GTP -> 2 Diphosphate + Cyclic diguanosine monophosphate  (cytosol)
   Genes: NODE_122_length_3146_cov_3_536072

7. Linear diguanylate phosphodiesterase
   H2O + 5-Phosphoguanylyl(3->5)guanosine -> 2 GMP + H+  (cytosol)

8. Guanylate kinase (GMP:ATP), EC 2.7.4.8
   ATP + GMP <-> ADP + GDP  (cytosol)

9. Nucleoside-diphosphate kinase (ATP:UDP), EC 2.7.4.6
   ATP + UDP <-> ADP + UTP  (cytosol)

10. Ribonucleoside triphosphate reductase  UTP, EC 1.17.4.2
   Reduced thioredoxin + UTP -> DUTP + H2O + Oxidized thioredoxin  (cytosol)
   Genes: NODE_18_length_38500_cov_5_143634

11. DUTP diphosphatase, EC 3.6.1.23
   DUTP + H2O -> DUMP + H+ + Diphosphate  (cytosol)

12. Thymidylate synthase, EC 2.1.1.45
   DUMP + 5,10-Methylenetetrahydrofolate -> 7,8-Dihydrofolate + DTMP  (cytosol)

13. DTMP kinase, EC 2.7.4.9
   ATP + DTMP <-> ADP + DTDP  (cytosol)

14. Nucleoside-diphosphate kinase (ATP:dTDP), EC 2.7.4.6
   ATP + DTDP <-> ADP + DTTP  (cytosol)

15. Ribonucleoside-triphosphate reductase (UTP) (flavodoxin)
   UTP + Flavodoxin (reduced) - obsolete -> DUTP + H2O + Flavodoxin (oxidized) - obsolete  (cytosol)
   Genes: NODE_18_length_38500_cov_5_143634

16. Ribonucleoside-triphosphate reductase (UTP) (flavodoxin)
   2 Flavodoxin reduced + 2 H+ + UTP -> DUTP + 2 Flavodoxin semi oxidized + H2O  (cytosol)
   Genes: NODE_18_length_38500_cov_5_143634

17. Nicotinate-nucleotide adenylyltransferase, EC 2.7.7.18
   ATP + H+ + Nicotinate D-ribonucleotide <-> Deamino-NAD+ + Diphosphate  (cytosol)
   Genes: NODE_40_length_21442_cov_4_551971

18. 5'-nucleotidase (CMP), EC 3.1.3.91
   CMP + H2O -> Cytidine + Phosphate  (cytosol)

19. Cytidine kinase (GTP), EC 2.7.1.48
   Cytidine + GTP -> CMP + GDP + H+  (cytosol)
   Genes: NODE_29_length_26604_cov_4_762778

20. Purine-nucleoside phosphorylase (Adenosine), EC 2.4.2.1
   Adenosine + Phosphate <-> Adenine + Alpha-D-Ribose 1-phosphate  (cytosol)

21. Adenine phosphoribosyltransferase, EC 2.4.2.8
   Adenine + 5-Phospho-alpha-D-ribose 1-diphosphate -> AMP + Diphosphate  (cytosol)

22. Purine-nucleoside phosphorylase (Inosine), EC 2.4.2.15
   Inosine + Phosphate <-> Hypoxanthine + Alpha-D-Ribose 1-phosphate  (cytosol)

23. Hypoxanthine dehydrogenase, EC 1.17.1.4
   H2O + Hypoxanthine + NAD+ -> H+ + NADH + Xanthine  (cytosol)
   Genes: NODE_79_length_10429_cov_5_305475

24. Xanthine dehydrogenase, EC 1.17.1.4
   H2O + NAD+ + Xanthine -> H+ + NADH + Urate  (cytosol)
   Genes: NODE_79_length_10429_cov_5_305475

25. Xanthine phosphoribosyltransferase, EC 2.4.2.8
   5-Phospho-alpha-D-ribose 1-diphosphate + Xanthine -> Diphosphate + Xanthosine 5'-phosphate  (cytosol)
   Genes: NODE_67_length_12906_cov_4_468872

26. Pyrimidine-nucleoside phosphorylase (uracil), EC 2.4.2.3
   Phosphate + Uridine <-> Alpha-D-Ribose 1-phosphate + Uracil  (cytosol)

27. Ribonucleoside triphosphate reductase  ATP, EC 1.17.4.2
   ATP + Reduced thioredoxin -> DATP + H2O + Oxidized thioredoxin  (cytosol)
   Genes: NODE_18_length_38500_cov_5_143634

28. Ribonucleoside-triphosphate reductase (ATP) (flavodoxin)
   ATP + Flavodoxin (reduced) - obsolete -> DATP + H2O + Flavodoxin (oxidized) - obsolete  (cytosol)
   Genes: NODE_18_length_38500_cov_5_143634

29. Ribonucleoside-triphosphate reductase (ATP) (flavodoxin)
   ATP + 2 Flavodoxin reduced + 2 H+ -> DATP + 2 Flavodoxin semi oxidized + H2O  (cytosol)
   Genes: NODE_18_length_38500_cov_5_143634

30. Ribonucleoside triphosphate reductase  GTP, EC 1.17.4.2
   GTP + Reduced thioredoxin -> DGTP + H2O + Oxidized thioredoxin  (cytosol)
   Genes: NODE_18_length_38500_cov_5_143634

31. Ribonucleoside-triphosphate reductase (GTP) (flavodoxin)
   GTP + Flavodoxin (reduced) - obsolete -> DGTP + H2O + Flavodoxin (oxidized) - obsolete  (cytosol)
   Genes: NODE_18_length_38500_cov_5_143634

32. Ribonucleoside-triphosphate reductase (GTP) (flavodoxin)
   2 Flavodoxin reduced + GTP + 2 H+ -> DGTP + 2 Flavodoxin semi oxidized + H2O  (cytosol)
   Genes: NODE_18_length_38500_cov_5_143634

33. Ribonucleoside triphosphate reductase  CTP, EC 1.17.4.2
   CTP + Reduced thioredoxin -> DCTP + H2O + Oxidized thioredoxin  (cytosol)
   Genes: NODE_18_length_38500_cov_5_143634

34. Ribonucleoside-triphosphate reductase (CTP) (flavodoxin)
   CTP + Flavodoxin (reduced) - obsolete -> DCTP + H2O + Flavodoxin (oxidized) - obsolete  (cytosol)
   Genes: NODE_18_length_38500_cov_5_143634

35. Ribonucleoside-triphosphate reductase (CTP) (flavodoxin)
   CTP + 2 Flavodoxin reduced + 2 H+ -> DCTP + 2 Flavodoxin semi oxidized + H2O  (cytosol)
   Genes: NODE_18_length_38500_cov_5_143634

36. Uridine kinase  ATPUridine, EC 2.7.1.48
   ATP + Uridine -> ADP + H+ + UMP  (cytosol)
   Genes: NODE_29_length_26604_cov_4_762778

37. UMP kinase, EC 2.7.4.4
   ATP + UMP <-> ADP + UDP  (cytosol)

38. Uridine kinase (GTP:Uridine), EC 2.7.1.48
   GTP + Uridine -> GDP + H+ + UMP  (cytosol)
   Genes: NODE_29_length_26604_cov_4_762778